Amino Acid Metabolism in an organism or community that the file does not name
Subsystem of lane122s000540_bin.1.p (franciscozorrilla/soil_auxo), a genome-scale metabolic model of an organism or community that the file does not name. It holds 7 reactions and 2 genes.
The model file names no subsystems; reactions are grouped by the subsystem or pathway that their identifiers have in BiGG, VMH, KEGG or MetaCyc, so a group may be only a fragment of its pathway.

- (S)-2-Acetolactate + Thiamine diphosphate ⇌ Hydroxy ethyl Thiamin diphosphate + Pyruvate in the cytosol. Acetolactate synthase (EC 2.2.1.6), no gene assigned.
- L-Alanine + H2O + Nicotinamide adenine dinucleotide → H+ + Nicotinamide adenine dinucleotide - reduced + Ammonium + Pyruvate in the cytosol. L-alanine dehydrogenase (EC 1.4.1.1), encoded by NODE_17_length_111341_cov_17_048533_82.
- Nicotinamide adenine dinucleotide phosphate + L-Proline → 1-Pyrroline-5-carboxylate + 2 H+ + Nicotinamide adenine dinucleotide phosphate - reduced in the cytosol. Proline oxidase (L-proline, NADP) (EC 1.5.1.2), encoded by NODE_100_length_19822_cov_16_453836_2.
- L-Glutamate 5-semialdehyde + H2O + Nicotinamide adenine dinucleotide → L-Glutamate + 2 H+ + Nicotinamide adenine dinucleotide - reduced in the cytosol. PUTA3 (EC 1.2.1.88, 1.5.1.12), encoded by NODE_100_length_19822_cov_16_453836_2.
- N2-Acetyl-L-ornithine + L-Glutamate ⇌ N-Acetyl-L-glutamate + Ornithine in the cytosol. Ornithine transacetylase (EC 2.3.1.35), no gene assigned.
- L-Homoserine + O-Phospho-L-serine → O-Phospho-L-homoserine + L-Serine in the cytosol. Phosphoserine:homoserine phosphotransferase, no gene assigned.
- O2 + Phenylpyruvate → Benzaldehyde + H+ + Oxalate in the cytosol. Phenylpyruvate oxidation chemical, no gene assigned.

Genes: NODE_17_length_111341_cov_17_048533_82, NODE_100_length_19822_cov_16_453836_2